One subsystem of blankName (saracardoso/Metabolic_Models), a genome-scale metabolic model of Homo sapiens: 14 reactions and 19 genes.

reaction | equation | compartment | EC | gene rule | PMID
MAR03164 | crotonyl-CoA + H2O => (S)-3-hydroxybutyryl-CoA | mitochondria | 4.2.1.17 | HADHA and EHHADH and ECHS1 | 1735445, 8012501, 8188243, 13295248
MAR03166 | (S)-3-hydroxybutyryl-CoA + NAD+ => acetoacetyl-CoA + H+ + NADH | mitochondria | 1.1.1.35, 1.1.1.211 | HSD17B10 and HADHA and HADH | 10231530, 10329704, 1651711, 1735445, 6773478, 7150615, 8188243, 8687463, 9553139, 8687463, 10231530
MAR03885 | acetoacetyl-CoA + CoA <=> 2 acetyl-CoA | mitochondria | 2.3.1.9 | ACAT1 | 10064897, 10806397, 1121274, 11330060, 15733928, 1679347, 16927236, 17236799, 1735445, 1979337, 3194209, 6131897, 6378901, 7911016, 8241273, 3709573
MAR04250 | 2-amino-3-carboxymuconate semialdehyde => H+ + H2O + quinolinate | cytosol | - | - | -
MAR08091 | 3-hydroxy-L-kynurenine + H+ => 3-hydroxykynurenamine + CO2 | cytosol | 4.1.1.28 | DDC | - Closed in the default model.
MAR08092 | 3-hydroxykynurenamine + O2 => 4,8-dihydroxyquinoline + H+ + H2O2 + NH3 | cytosol | 1.4.3.4 | MAOB or MAOA | - Closed in the default model.
MAR08563 | H2O + indole-3-acetaldehyde + NAD+ => 2 H+ + indoleacetate + NADH | mitochondria | 1.2.1.4, 1.2.1.5 | ALDH2 or ALDH1B1 or ALDH7A1 | - Closed in the default model.
MAR08564 | AKG + kynurenine => 4-(2-aminophenyl)-2,4-dioxobutanoate + glutamate | cytosol | 2.6.1.7 | AADAT or KYAT3 or KYAT1 | - Closed in the default model.
MAR08565 | 4-(2-aminophenyl)-2,4-dioxobutanoate => 4-hydroxy-2-quinolinecarboxylic acid + H2O | cytosol | - | - | - Closed in the default model.
MAR08566 | H+ + melatonin + NADPH + O2 => 6-hydroxymelatonin + H2O + NADP+ | cytosol | 1.14.14.1 | CYP1B1 or CYP1A1 or CYP1A2 or CYP2C19 | - Closed in the default model.
RE2426C | H2O + melatonin <=> 6-hydroxymelatonin + 2 H+ | cytosol | 3.4.21.59 | - | 12044950
RE2439C | 4 H+ + 3 melatonin + 4 O2- => 3 formyl-N-acetyl-5-methoxykynurenamine + 2 H2O | cytosol | 2.5.1.18 | - | 12044950
RE2601C | H2O + melatonin => H+ + melatonin radical | cytosol | 3.4.15.1 | - | 12044950 Closed in the default model.
RE2746C | melatonin radical => cyclic-3-hydroxymelatonin + H+ | cytosol | - | - | 12044950 Closed in the default model.

Subsystem: Tryptophan metabolism